Valine, leucine and isoleucine degradation in an organism or community that the file does not name
Subsystem of 2014_5_15_model (marichards/methanococcus), a genome-scale metabolic model of an organism or community that the file does not name. It holds 3 reactions and 1 gene.
The model file names no subsystems; reactions are grouped by the subsystem or pathway that their identifiers have in BiGG, VMH, KEGG or MetaCyc, so a group may be only a fragment of its pathway.

1. L-Leucine:2-oxoglutarate aminotransferase, EC 2.6.1.42, 2.6.1.6, 2.6.1.67
   2-Oxoglutarate + L-Leucine ⇌ L-Glutamate + 4MOP  (cytosol)
   Genes: mmp0132

2. L-Isoleucine:2-oxoglutarate aminotransferase, EC 2.6.1.42
   2-Oxoglutarate + L-Isoleucine ⇌ L-Glutamate + 3MOP  (cytosol)
   Genes: mmp0132

3. L-Valine:2-oxoglutarate aminotransferase, EC 2.6.1.42, 2.6.1.6
   2-Oxoglutarate + L-Valine ⇌ 3-Methyl-2-oxobutanoate + L-Glutamate  (cytosol)
   Genes: mmp0132